AGORA 1.03 Enterococcus faecalis V583, a genome-scale metabolic model of Enterococcus faecalis V583: subsystems with one or two reactions

Benzoate degradation
1. 4-oxalocrotonate tautomerase
   2-Hydroxymuconate <=> 4-Oxalocrotonate  (cytosol)
   Genes: 6666666.59017.peg.2727

Aminobenzoate degradation
1. 4-Nitrophenyl phosphate phosphohydrolase
   4-nitrophenyl phosphate(2-) + H2O => H+ + phosphate + 4-Hydroxynitrobenzene, p-Nitrophenol  (cytosol)
   Genes: 6666666.59017.peg.2837

Tryptophan metabolism
1. Acetyl Coenzyme A C-Acetyltransferase, EC 2.3.1.9
   2 Acetyl-CoA <=> Acetoacetyl-CoA + CoA  (cytosol)
   Genes: 6666666.59017.peg.1312 or 6666666.59017.peg.1312

Ascorbate and aldarate metabolism
1. L-ascorbate 6-phosphate lactonase, EC 3.1.1, 3.1.1.-
   L-ascorbate-6-phosphate + H2O => 3-keto-L-gulonate-6-phosphate + H+  (cytosol)
   Genes: 6666666.59017.peg.1081

beta-Alanine metabolism
1. Aspartate 1-Decarboxylase, EC 4.1.1.11, 4.1.1.15
   L-aspartate(1-) + H+ => beta-alanine + CO2  (cytosol)
   Genes: 6666666.59017.peg.1784

Biotin metabolism
1. biotin-[acetyl-CoA-carboxylase] ligase, irreversible
   Biotinyl-5-AMP + Diphosphate => ATP + Biotin + H+  (cytosol)
   Genes: 6666666.59017.peg.3088
2. biotin-carboxyl-carrier-protein:carbon-dioxide ligase (ADP-forming)
   Holocarboxylase (biotin covalent bound to Lys residue of apoC) + ATP + Bicarbonate => ADP + Carboxybiotin-carboxyl-carrier protein + H+ + phosphate  (cytosol)
   Genes: 6666666.59017.peg.2746 and 6666666.59017.peg.2744 and 6666666.59017.peg.3088 and 6666666.59017.peg.3088

Nucleotide sugar metabolism
1. Glucose-1-Phosphate Thymidylyltransferase, EC 2.7.7.24
   dTTP + D-Glucose 1-phosphate + H+ => dTDP-glucose(2-) + Diphosphate  (cytosol)
   Genes: 6666666.59017.peg.2108
2. DTDPglucose 4, 6-Dehydratase, EC 4.2.1.46
   dTDP-glucose(2-) => dTDP-4-dehydro-6-deoxy-alpha-D-glucose(2-) + H2O  (cytosol)
   Genes: 6666666.59017.peg.2085 or 6666666.59017.peg.2106

tRNA Charging
1. glutamyl-tRNA reductase, EC 1.2.1.70
   L-Glutamyl-tRNA(Glu) + H+ + NADPH => L-Glutamate 1-semialdehyde + NADP+ + tRNA (Glu)  (cytosol)
2. Glutamyl-tRNA synthetase, EC 6.1.1, 6.1.1.17, 6.1.1.24
   ATP + L-glutamate(1-) + tRNA (Glu) => AMP + L-Glutamyl-tRNA(Glu) + Diphosphate  (cytosol)
   Genes: 6666666.59017.peg.41

Tetrahydrobiopterin metabolism
1. GTP Cyclohydrolase I, EC 3.5.4.16
   GTP + H2O => 7,8-dihydroneopterin 3-triphosphate(4-) + Formate + H+  (cytosol)
   Genes: 6666666.59017.peg.3111

Miscellaneous
1. Carboxylic Acid Dissociation
   CO2 + H2O <=> H+ + Bicarbonate  (cytosol)

Biosynthesis of siderophore group nonribosomal peptides
1. isochorismatase, EC 3.3.2.1
   H2O + Isochorismate => 2,3-Dihydro-2,3-dihydroxybenzoate + pyruvate  (cytosol)
   Genes: 6666666.59017.peg.2946

Unassigned
1. Oxaloacetate Decarboxylase, EC 1.1.1.38, 1.1.1.40, 4.1.1.3
   H+ + Oxaloacetate => CO2 + pyruvate  (cytosol)
   Genes: 6666666.59017.peg.3156 or 6666666.59017.peg.3164 or 6666666.59017.peg.3165 or 6666666.59017.peg.3157
2. ATP:(R)-Glycerate 3-Phosphotransferase Ec:2.7.1.31
   ATP + D-glycerate => 3-Phospho-D-glycerate + ADP + H+  (cytosol)
   Genes: 6666666.59017.peg.2526

Oxidative phosphorylation
1. Inorganic Diphosphatase, EC 3.6.1.1
   H2O + Diphosphate => H+ + 2 phosphate  (cytosol)
   Genes: 6666666.59017.peg.1551

Tyrosine metabolism
1. prephenate dehydrogenase, EC 1.3.1.12
   NAD+ + Prephenate => 3-(4-hydroxyphenyl)pyruvate + CO2 + NADH  (cytosol)
   Genes: 6666666.59017.peg.1506
2. PrephenateNADP+ oxidoreductase(decarboxylating), EC 1.3.1.13
   NADP+ + Prephenate => 3-(4-hydroxyphenyl)pyruvate + CO2 + NADPH  (cytosol)
   Genes: 6666666.59017.peg.1506

Lipoate metabolism
1. RE1944, EC 2.7.7.63, 6.3.1.20
   ATP + Lipoate <=> lipoyl-AMP(1-) + Diphosphate  (cytosol)
   Genes: 6666666.59017.peg.2613 or 6666666.59017.peg.625

Selenoamino acid metabolism
1. Selenophosphate Synthase, EC 2.7.9.3
   ATP + H2O + Selenide => AMP + phosphate + Selenophosphate  (cytosol)
   Genes: 6666666.59017.peg.2455

Lipopolysaccharide biosynthesis
1. dTDP-4-dehydrorhamnose reductase, reversible
   dTDP-4-dehydro-6-deoxy-L-mannose(2-) + H+ + NADPH <=> dTDP-L-rhamnose + NADP+  (cytosol)
   Genes: 6666666.59017.peg.2105

Others
1. Peptide-methionine thioredoxin-disulfide S-oxidoreductase
   H2O + Peptide-L-methionine + Oxidized thioredoxin <=> Peptide-L-methionine (R)-S-oxide + Reduced thioredoxin  (cytosol)
   Genes: 6666666.59017.peg.3014

Sulfur metabolism
1. Thioredoxin reductase (EC 1.8.1.9)
   H+ + NADPH + Oxidized thioredoxin <=> NADP+ + Reduced thioredoxin  (cytosol)
   Genes: 6666666.59017.peg.1287 or 6666666.59017.peg.2764